One subsystem of 155615.5 (emmamglass/PATHGENN), a genome-scale metabolic model of Fusobacterium nucleatum: 8 reactions and 6 genes.
The model file names no subsystems; reactions are grouped by the subsystem or pathway that their identifiers have in BiGG, VMH, KEGG or MetaCyc, so a group may be only a fragment of its pathway.
Gene identifiers with a prefix, such as nci:NCTC10296_00707, appear to be sequence matches in KEGG and can belong to other species.

- apo-ACP + CoA <=> Adenosine 3-5-bisphosphate + ACP in the cytosol. CoA:apo-[acyl-carrier-protein] pantetheinephosphotransferase (EC 2.7.8.-, 2.7.8.7), encoded by nci:NCTC10296_00707 or fnc:HMPREF0946_01986.
- Pantetheine + ATP <=> Phosphopantetheine + ADP + H+ in the cytosol. ATP:pantothenate 4'-phosphotransferase (EC 2.7.1.33, 2.7.1.34), encoded by fnc:HMPREF0946_00246.
- Phosphopantetheine + ATP => PPi + Dephospho-CoA in the cytosol. Pantetheine-Phosphate Adenylyltransferase (EC 2.7.7.3), encoded by fnu:FN0156.
- ATP + Dephospho-CoA => ADP + CoA + H+ in the cytosol. Dephospho-Coa Kinase (EC 2.7.1.24), encoded by fnt:HMPREF0405_01762.
- PAN + ATP <=> ADP + H+ + 4-phosphopantothenate in the cytosol. ATP:pantothenate 4'-phosphotransferase (EC 2.7.1.33), encoded by fnc:HMPREF0946_00246.
- 4-phosphopantothenate + CTP + L-Cysteine => PPi + CMP + 2 H+ + (R)-4'-Phosphopantothenoyl-L-cysteine in the cytosol. (R)-4'-Phosphopantothenate:L-Cysteine Ligase (EC 6.3.2.5), encoded by fnc:HMPREF0946_00193.
- (R)-4'-Phosphopantothenoyl-L-cysteine + H+ => CO2 + Phosphopantetheine in the cytosol. N-[(R)-4'-Phosphopantothenoyl]-L-cysteine carboxy-lyase (EC 4.1.1.36), encoded by fnc:HMPREF0946_00193.
- N-Pantothenoylcysteine + ATP <=> ADP + H+ + (R)-4'-Phosphopantothenoyl-L-cysteine in the cytosol. ATP:pantothenate 4'-phosphotransferase (EC 2.7.1.33), encoded by fnc:HMPREF0946_00246.

Genes: fnu:FN0156, fnc:HMPREF0946_00193, nci:NCTC10296_00707, fnc:HMPREF0946_01986, fnt:HMPREF0405_01762, fnc:HMPREF0946_00246

Subsystem: Pantothenate and CoA biosynthesis